One subsystem of KBase model GCF_000023465.1, a genome-scale metabolic model of Zunongwangia profunda SM-A87: 10 reactions.
The model file names no subsystems; reactions are grouped by the subsystem or pathway that their identifiers have in BiGG, VMH, KEGG or MetaCyc, so a group may be only a fragment of its pathway.

1. LPS heptose kinase I (LPS core synthesis)
   ATP + heptosyl-heptosyl-kdo2-lipidA → ADP + 4 H+ + phospho-heptosyl-heptosyl-kdo2-lipidA  (cytosol)

2. heptosyltransferase III (LPS core synthesis)
   ADP-L-glycero-D-manno-heptose + phospho-heptosyl-heptosyl-kdo2-lipidA → ADP + heptosyl-phospho-heptosyl-heptosyl-kdo2-lipidA  (cytosol)

3. LPS heptose kinase II (LPS core synthesis)
   ATP + heptosyl-phospho-heptosyl-heptosyl-kdo2-lipidA → ADP + H+ + phospho-heptosyl-phospho-heptosyl-heptosyl-kdo2-lipidA  (cytosol)

4. 3-deoxy-D-manno-octulosonic acid transferase III (LPS core biosynthesis)
   CMP-KDO + phospho-heptosyl-phospho-heptosyl-heptosyl-kdo2-lipidA → CMP + H+ + kdo-phospho-heptosyl-phospho-heptosyl-heptosyl-kdo2-lipidA  (cytosol)

5. rhamnosyltransferase I (LPS core biosynthesis)
   4 H+ + dTDP-rhamnose + kdo-phospho-heptosyl-phospho-heptosyl-heptosyl-kdo2-lipidA → dTDP + inner core oligosaccharide lipid A  (cytosol)

6. glucosyltransferase I (LPS core synthesis)
   UDP-glucose + inner core oligosaccharide lipid A → UDP + 4 H+ + glucosyl-inner core oligosaccharide lipid A  (cytosol)

7. galactosyltransferase I (LPS core synthesis)
   UDP-glucose + glucosyl-inner core oligosaccharide lipid A → UDP + galactosyl-glucosyl-inner core oligosaccharide lipid A  (cytosol)

8. glucosyltransferase II (LPS core synthesis)
   UDP-glucose + galactosyl-glucosyl-inner core oligosaccharide lipid A → UDP + glucosyl-galactosyl-glucosyl-inner core oligosaccharide lipid A  (cytosol)

9. glucosyltransferase III (LPS core synthesis)
   UDP-glucose + glucosyl-galactosyl-glucosyl-inner core oligosaccharide lipid A → UDP + glucosyl-glucosyl-galactosyl-glucosyl-inner core oligosaccharide lipid A  (cytosol)

10. heptosyltransferase IV (LPS core synthesis)
   ADP-L-glycero-D-manno-heptose + glucosyl-glucosyl-galactosyl-glucosyl-inner core oligosaccharide lipid A → ADP + core oligosaccharide lipid A  (cytosol)

Subsystem: Lipopolysaccharide Biosynthesis / Recycling